Amino acids and related molecules in Holdemanella biformis DSM 3989
Subsystem of EMBL GEMs Holdemanella biformis DSM 3989, a genome-scale metabolic model of Holdemanella biformis DSM 3989. It holds 3 reactions and 3 genes.
The model file names no subsystems; reactions are grouped by the subsystem or pathway that their identifiers have in BiGG, VMH, KEGG or MetaCyc, so a group may be only a fragment of its pathway.

- D-Alanyl-D-alanine + H2O -> 2 D-Alanine in the extracellular space. D alanyl aminopeptidase (EC 3.4.13.22), encoded by EUBIFOR_RS06795 [WP_003865241_1].
- L-Glutamate + 3-(Imidazol-4-yl)-2-oxopropyl phosphate -> 2-Oxoglutarate + H+ + L-Histidinol phosphate in the cytosol. Histidinol phosphate transaminase (EC 2.6.1.9), encoded by hisH [WP_003863876_1].
- H+ + H2O + 1-(5-Phosphoribosyl)-AMP -> 1-(5-Phosphoribosyl)-5-[(5-phosphoribosylamino)methylideneamino]imidazole-4-carboxamide in the cytosol. Phosphoribosyl AMP cyclohydrolase (EC 3.5.4.19), encoded by hisI [WP_003863879_1].

Genes: EUBIFOR_RS06795, hisH, hisI